AGORA2 Enterococcus faecium E2071: Transport, extracellular (part 2 of 2)
Organism: Enterococcus faecium E2071
158 reactions and 196 genes.

- ATP [cytosol] + Glycylproline [extracellular space] + Water [cytosol] => ADP [cytosol] + Glycylproline [cytosol] + proton [cytosol] + hydrogenphosphate [cytosol]. Glycyl-L-proline transport via ABC system, encoded by (OKC_RS13195 or OKC_RS16725 or OKC_RS13590) or (OKC_RS16715 or OKC_RS13185 or OKC_RS13600) or (OKC_RS13190 or OKC_RS16720 or OKC_RS13585) or (OKC_RS16700 or OKC_RS13605 or OKC_RS13175).
- ATP [cytosol] + Glycyl-L-tyrosine [extracellular space] + Water [cytosol] => ADP [cytosol] + Glycyl-L-tyrosine [cytosol] + proton [cytosol] + hydrogenphosphate [cytosol]. Glycyl-L-tyrosine transport via ABC system, encoded by (OKC_RS13195 or OKC_RS16725 or OKC_RS13590) or (OKC_RS16715 or OKC_RS13185 or OKC_RS13600) or (OKC_RS13190 or OKC_RS16720 or OKC_RS13585) or (OKC_RS16700 or OKC_RS13175 or OKC_RS13605).
- Glycine [extracellular space] + proton [extracellular space] <=> Glycine [cytosol] + proton [cytosol]. Glycine Reversible Transport via Proton Symport, encoded by 1138918.3.150_7.peg or 1138918.3.1628_7.peg or 1138918.3.1780_7.peg.
- Water [extracellular space] <=> Water [cytosol]. H2O Transport via Diffusion, no gene assigned.
- ATP [cytosol] + Water [cytosol] + Protoheme [extracellular space] => ADP [cytosol] + proton [cytosol] + Protoheme [cytosol] + hydrogenphosphate [cytosol]. Heme transport via ABC system (EC 3.6.3.41), no gene assigned.
- ATP [cytosol] + Water [cytosol] + Hg2+ [cytosol] => ADP [cytosol] + proton [cytosol] + Hg2+ [extracellular space] + hydrogenphosphate [cytosol]. Mercury (Hg+2) ABC transporter, encoded by OKC_RS07760 or OKC_RS14415 or OKC_RS07790 or OKC_RS07785 or OKC_RS10105 or OKC_RS11530.
- L-histidine [cytosol] <=> L-histidine [extracellular space]. Transport of L-Histidine by Y+ Transporter, encoded by 1138918.3.29_16.peg.
- 4-Amino-5-hydroxymethyl-2-methylpyrimidine [extracellular space] + ATP [cytosol] + Water [cytosol] => 4-Amino-5-hydroxymethyl-2-methylpyrimidine [cytosol] + ADP [cytosol] + proton [cytosol] + hydrogenphosphate [cytosol]. Hydroxymethylpyrimidine transport via ABC, encoded by 1138918.3.1310.peg.
- Hypoxanthine [extracellular space] <=> Hypoxanthine [cytosol]. Hypoxanthine Transport, encoded by OKC_RS10135 or OKC_RS14695.
- proton [extracellular space] + L-isoleucine [extracellular space] <=> proton [cytosol] + L-isoleucine [cytosol]. L-isoleucine reversible transport via proton symport, encoded by OKC_RS07540 or OKC_RS13825.
- L-isoleucine [extracellular space] + Sodium [extracellular space] => L-isoleucine [cytosol] + Sodium [cytosol]. Transport of L-Isoleucine  via Sodium Symport, encoded by 1138918.3.1626_27.peg.
- proton [extracellular space] + Lactulose [extracellular space] <=> proton [cytosol] + Lactulose [cytosol]. Lactulose transport via proton symport, no gene assigned.
- Lactose [extracellular space] + Phosphoenolpyruvate [cytosol] => Lactose 6-phosphate [cytosol] + Pyruvate [cytosol]. Lactose transport via PEP:Pyr PTS (EC 2.8.3.1), encoded by OKC_RS13245 or OKC_RS13240 or OKC_RS13245.
- ATP [cytosol] + Water [cytosol] + Lactose [extracellular space] => ADP [cytosol] + proton [cytosol] + Lactose [cytosol] + hydrogenphosphate [cytosol]. lactose transport via ABC system (import), encoded by unknown genes and OKC_RS06090.
- proton [extracellular space] + L-leucine [extracellular space] <=> proton [cytosol] + L-leucine [cytosol]. L-leucine reversible transport via proton symport, encoded by OKC_RS07540 or OKC_RS13825.
- L-leucine [extracellular space] + Sodium [extracellular space] => L-leucine [cytosol] + Sodium [cytosol]. Transport of L-Leucine via Sodium Symport, encoded by 1138918.3.1626_27.peg.
- proton [extracellular space] + L-lysine [extracellular space] <=> proton [cytosol] + L-lysine [cytosol]. L-lysine reversible transport via proton symport, encoded by 1138918.3.1629_28.peg or 1138918.3.1630_23_24.peg or 1138918.3.1630_23_24.peg.
- proton [extracellular space] + L-lactate [extracellular space] <=> proton [cytosol] + L-lactate [cytosol]. L-Lactate Reversible Transport via Proton Symport, no gene assigned.
- ATP [cytosol] + Water [cytosol] + Maltohexaose [extracellular space] => ADP [cytosol] + proton [cytosol] + Maltohexaose [cytosol] + hydrogenphosphate [cytosol]. maltohexaose transport via ABC system, encoded by (OKC_RS19040 or OKC_RS19045 or OKC_RS12465) or (OKC_RS16400 or OKC_RS12460) or OKC_RS12470.
- ATP [cytosol] + Water [cytosol] + maltotriose [extracellular space] => ADP [cytosol] + proton [cytosol] + maltotriose [cytosol] + hydrogenphosphate [cytosol]. Maltotriose transport via ABC system (EC 3.6.3), encoded by unknown gene and (OKC_RS16400 or OKC_RS12460) and (OKC_RS12465 or OKC_RS19045 or OKC_RS19040) and OKC_RS12470.
- ATP [cytosol] + Water [cytosol] + Maltose [extracellular space] => ADP [cytosol] + proton [cytosol] + Maltose [cytosol] + hydrogenphosphate [cytosol]. maltose transport via ABC system (EC 3.6.3.19), encoded by (OKC_RS15325 and OKC_RS15330 and OKC_RS15320) or OKC_RS16775 or (unknown gene and OKC_RS06090 and unknown gene) or ((OKC_RS19045 or OKC_RS19040 or OKC_RS12465) and (OKC_RS12460 or OKC_RS16400) and OKC_RS12470).
- Maltose [extracellular space] + Phosphoenolpyruvate [cytosol] => Maltose 6-phosphate [cytosol] + Pyruvate [cytosol]. maltose transport via PEP:Pyr PTS, encoded by unknown gene and OKC_RS14905 and OKC_RS09965 and OKC_RS14905.
- ATP [cytosol] + Water [cytosol] + mannotriose (beta-1,4) [extracellular space] => ADP [cytosol] + proton [cytosol] + mannotriose (beta-1,4) [cytosol] + hydrogenphosphate [cytosol]. mannotriose transport via ABC transporter, no gene assigned.
- ATP [cytosol] + Water [cytosol] + D-Mannose [extracellular space] => ADP [cytosol] + proton [cytosol] + D-Mannose [cytosol] + hydrogenphosphate [cytosol]. mannose transport via ABC transporter, no gene assigned.
- D-Mannose [extracellular space] + Phosphoenolpyruvate [cytosol] => D-Mannose 6-phosphate [cytosol] + Pyruvate [cytosol]. D-mannose transport via PEP:Pyr PTS, encoded by (OKC_RS16825 or OKC_RS09425 or OKC_RS12105) or ((OKC_RS16820 or OKC_RS09420 or OKC_RS12100) and (OKC_RS09410 or OKC_RS12095 or OKC_RS09415 or OKC_RS16815) and OKC_RS09965 and unknown gene and (OKC_RS16810 or OKC_RS09415 or OKC_RS12090)).
- ATP [cytosol] + Water [cytosol] + L-methionyl-L-alanine [extracellular space] => ADP [cytosol] + proton [cytosol] + L-methionyl-L-alanine [cytosol] + hydrogenphosphate [cytosol]. L-methionyl-L-alanine transport via ABC system, encoded by (OKC_RS16725 or OKC_RS13590 or OKC_RS13195) or (OKC_RS16715 or OKC_RS13600 or OKC_RS13185) or (OKC_RS13190 or OKC_RS13585 or OKC_RS16720) or (OKC_RS16700 or OKC_RS13175 or OKC_RS13605).
- ATP [cytosol] + Water [cytosol] + D-Methionine [extracellular space] => ADP [cytosol] + proton [cytosol] + D-Methionine [cytosol] + hydrogenphosphate [cytosol]. D-methionine transport via ABC system, encoded by (OKC_RS06300 or OKC_RS06510 or OKC_RS14390) and (OKC_RS14395 or OKC_RS06515 or OKC_RS06305) and unknown gene.
- ATP [cytosol] + Water [cytosol] + L-Methionine Sulfoxide [extracellular space] => ADP [cytosol] + proton [cytosol] + L-Methionine Sulfoxide [cytosol] + hydrogenphosphate [cytosol]. L-methionine S-oxide transport via ABC system, encoded by unknown gene and (OKC_RS14395 or OKC_RS06305 or OKC_RS06515) and (OKC_RS06510 or OKC_RS14390 or OKC_RS06300).
- ATP [cytosol] + Water [cytosol] + L-methionine-R-sulfoxide [extracellular space] => ADP [cytosol] + proton [cytosol] + L-methionine-R-sulfoxide [cytosol] + hydrogenphosphate [cytosol]. L-methionine R-oxide transport via ABC system, encoded by (OKC_RS06305 or OKC_RS06515 or OKC_RS14395) and (OKC_RS06300 or OKC_RS06510 or OKC_RS14390) and unknown gene.
- ATP [cytosol] + Water [cytosol] + L-methionine [extracellular space] => ADP [cytosol] + proton [cytosol] + L-methionine [cytosol] + hydrogenphosphate [cytosol]. L-methionine transport via ABC system, encoded by 1138918.3.100_24.peg or 1138918.3.101_25.peg or 1138918.3.143_23.peg or 1138918.3.144_24.peg or 1138918.3.145_25.peg or 1138918.3.1747_23.peg or 1138918.3.1748_24.peg or 1138918.3.1749_25.peg or 1138918.3.2294_23.peg or 1138918.3.99_23.peg.
- Menaquinone 8 [cytosol] <=> Menaquinone 8 [extracellular space]. Menaquinone Secretion/ Uptake (Menaquinone 8), no gene assigned.
- D-Mannitol [extracellular space] + Phosphoenolpyruvate [cytosol] => D-Mannitol 1-phosphate [cytosol] + Pyruvate [cytosol]. mannitol transport via PEP:Pyr PTS, encoded by unknown gene and OKC_RS09965 and (OKC_RS16550 or OKC_RS14635 or OKC_RS16530) and (OKC_RS16545 or OKC_RS16520) and (OKC_RS16545 or OKC_RS16520).
- ATP [cytosol] + Water [cytosol] + Mn2+ [extracellular space] => ADP [cytosol] + proton [cytosol] + Mn2+ [cytosol] + hydrogenphosphate [cytosol]. manganese transport via ABC system (EC 3.6.3.35), encoded by OKC_RS05960 and unknown gene and OKC_RS05970 and OKC_RS05965.
- proton [extracellular space] + Mn2+ [extracellular space] => proton [cytosol] + Mn2+ [cytosol]. manganese transport in via proton symport, encoded by OKC_RS07460.
- Menaquinone 7 [cytosol] => Menaquinone 7 [extracellular space]. Menaquinone 7 secretion, no gene assigned.
- ATP [cytosol] + Water [cytosol] + Nicotinate [extracellular space] => ADP [cytosol] + proton [cytosol] + Nicotinate [cytosol] + hydrogenphosphate [cytosol]. Nicotinic acid transport in via ABC transporter, encoded by 1138918.3.2230.peg.
- proton [extracellular space] + Sodium [cytosol] <=> proton [cytosol] + Sodium [extracellular space]. Sodium Proton Antiporter (H:Na Is 1:1), encoded by (OKC_RS12555 or OKC_RS10895) or ((OKC_RS10895 or OKC_RS12555) and unknown gene).
- Ammonium [extracellular space] <=> Ammonium [cytosol]. Transport of Ammonium ion (EC 3.2.1.18), no gene assigned.
- O2 [extracellular space] => O2 [cytosol]. O2 transport in via diffusion, no gene assigned.
- ATP [cytosol] + Water [cytosol] + Lead [cytosol] => ADP [cytosol] + proton [cytosol] + Lead [extracellular space] + hydrogenphosphate [cytosol]. Lead (Pb+2) ABC transporter, encoded by OKC_RS11530 or OKC_RS10105 or OKC_RS07790 or OKC_RS14415 or OKC_RS07785 or OKC_RS07760.
- ATP [cytosol] + Water [cytosol] + hydrogenphosphate [extracellular space] => ADP [cytosol] + proton [cytosol] + 2 hydrogenphosphate [cytosol]. phosphate transport via ABC system (EC 3.6.3.27), encoded by (OKC_RS07345 or OKC_RS07870) and OKC_RS07350 and OKC_RS07355 and (OKC_RS07365 or OKC_RS07360).
- ATP [cytosol] + Water [cytosol] + (R)-Pantothenate [extracellular space] => ADP [cytosol] + proton [cytosol] + hydrogenphosphate [cytosol] + (R)-Pantothenate [cytosol]. Pantothenate transport via ECF transporter, encoded by 1138918.3.1240.peg or 1138918.3.191.peg.
- ATP [cytosol] + Water [cytosol] + L-proline [extracellular space] => ADP [cytosol] + proton [cytosol] + hydrogenphosphate [cytosol] + L-proline [cytosol]. L-proline transport via ABC system, encoded by OKC_RS11110 or OKC_RS11105.
- ATP [cytosol] + Water [cytosol] + Putrescine [extracellular space] => ADP [cytosol] + proton [cytosol] + hydrogenphosphate [cytosol] + Putrescine [cytosol]. Putrescine-ABC transport (EC 3.6.3.31), encoded by OKC_RS06765 and unknown gene and OKC_RS06775 and OKC_RS06770 and unknown genes and OKC_RS06760.
- ATP [cytosol] + Water [cytosol] + Ubiquinone-8 [extracellular space] => ADP [cytosol] + proton [cytosol] + hydrogenphosphate [cytosol] + Ubiquinone-8 [cytosol]. Ubiquinone-8 uptake via ABC transporter, no gene assigned.
- proton [extracellular space] + Riboflavin [extracellular space] <=> proton [cytosol] + Riboflavin [cytosol]. riboflavin transport in via proton symport reversible, encoded by OKC_RS10795.
- ATP [cytosol] + Water [cytosol] + Riboflavin [extracellular space] => ADP [cytosol] + proton [cytosol] + hydrogenphosphate [cytosol] + Riboflavin [cytosol]. Riboflavin Transport (ATP Dependent), encoded by 1138918.3.993.peg.
- Phosphoenolpyruvate [cytosol] + Salicin [extracellular space] => Pyruvate [cytosol] + Salicin 6-phosphate [cytosol]. salicin transport via PEP:Pyr PTS, encoded by OKC_RS09965 and (OKC_RS11585 or OKC_RS14715 or OKC_RS06420 or OKC_RS18285 or OKC_RS10220 or OKC_RS07485) and (OKC_RS11585 or OKC_RS14715 or OKC_RS06420 or OKC_RS07485 or OKC_RS18285 or OKC_RS10220) and (OKC_RS06420 or OKC_RS18285 or OKC_RS10220 or OKC_RS07485 or OKC_RS11585 or OKC_RS14715) and unknown gene.
- Phosphoenolpyruvate [cytosol] + D-glucitol [extracellular space] => Pyruvate [cytosol] + D-Sorbitol 6-phosphate [cytosol]. D sorbitol transport via PEPPyr PTS, encoded by (OKC_RS12860 or OKC_RS16470) and unknown gene and OKC_RS12865 and OKC_RS09965 and OKC_RS12870.
- proton [extracellular space] + L-serine [extracellular space] <=> proton [cytosol] + L-serine [cytosol]. L-serine reversible transport via proton symport, encoded by OKC_RS14540 or OKC_RS13835.
- ATP [cytosol] + Water [cytosol] + Siroheme [extracellular space] => ADP [cytosol] + proton [cytosol] + hydrogenphosphate [cytosol] + Siroheme [cytosol]. Siroheme transport via ABC system, no gene assigned.
- proton [extracellular space] + sulfate [extracellular space] <=> proton [cytosol] + sulfate [cytosol]. sulfate transport in via proton symport, encoded by OKC_RS17850.
- ATP [cytosol] + Water [cytosol] + Spermidine [extracellular space] => ADP [cytosol] + proton [cytosol] + hydrogenphosphate [cytosol] + Spermidine [cytosol]. spermidine transport via ABC system (EC 3.6.3.31), encoded by unknown gene and OKC_RS06760 and unknown gene and OKC_RS06765 and OKC_RS06770 and unknown gene and OKC_RS06775.
- proton [extracellular space] + Succinate [extracellular space] <=> proton [cytosol] + Succinate [cytosol]. succinate transport via proton symport, no gene assigned.
- Phosphoenolpyruvate [cytosol] + Sucrose [extracellular space] => Pyruvate [cytosol] + Sucrose 6-phosphate [cytosol]. sucrose transport via PEP:Pyr PTS (EC 2.7.1.69), encoded by unknown gene and (OKC_RS08055 or OKC_RS06575) and OKC_RS09965 and (OKC_RS06575 or OKC_RS08055).
- ATP [cytosol] + Water [cytosol] + Thiamin [extracellular space] => ADP [cytosol] + proton [cytosol] + hydrogenphosphate [cytosol] + Thiamin [cytosol]. thiamine transport via ABC system, encoded by 1138918.3.1060_24.peg or 1138918.3.1061_23.peg or 1138918.3.1062_25.peg.
- proton [extracellular space] + L-threonine [extracellular space] <=> proton [cytosol] + L-threonine [cytosol]. L-threonine reversible transport via proton symport, no gene assigned.
- Phosphoenolpyruvate [cytosol] + Trehalose [extracellular space] => Pyruvate [cytosol] + alpha,alpha-Trehalose 6-phosphate [cytosol]. trehalose transport via PEP:Pyr PTS (EC 2.7.1.69), encoded by OKC_RS13780 and OKC_RS09965 and OKC_RS13780 and unknown gene.
- proton [extracellular space] + L-tryptophan [extracellular space] <=> proton [cytosol] + L-tryptophan [cytosol]. L-tryptophan reversible transport via proton symport, no gene assigned.
- proton [extracellular space] + Tyramine [extracellular space] <=> proton [cytosol] + Tyramine [cytosol]. Tyramine transport in via proton symport reversible, no gene assigned.
- proton [extracellular space] + L-tyrosine [extracellular space] <=> proton [cytosol] + L-tyrosine [cytosol]. L-tyrosine reversible transport via proton symport, encoded by 1138918.3.1779.peg or 1138918.3.1850.peg.
- proton [extracellular space] + uracil [extracellular space] => proton [cytosol] + uracil [cytosol]. uracil transport in via proton symport, encoded by OKC_RS12045.
- proton [extracellular space] + L-valine [extracellular space] <=> proton [cytosol] + L-valine [cytosol]. L-valine reversible transport via proton symport, encoded by OKC_RS13825 or OKC_RS07540.
- Sodium [extracellular space] + L-valine [extracellular space] => Sodium [cytosol] + L-valine [cytosol]. L-Valine Transport in via Sodium Symport, encoded by 1138918.3.1626_27.peg.
- proton [extracellular space] + Xanthine [extracellular space] => proton [cytosol] + Xanthine [cytosol]. xanthine transport in via proton symport, encoded by 1138918.3.1092.peg.
- aldehydo-D-xylose [extracellular space] <=> aldehydo-D-xylose [cytosol]. D-Xylose Reversible Transport, encoded by OKC_RS16425 or OKC_RS09005.
- Chloride [extracellular space] <=> Chloride [cytosol]. Major Facilitator(MFS) TCDB:2.A.1.14.6, encoded by OKC_RS07690.
- 7-Aminoclonazepam [extracellular space] <=> 7-Aminoclonazepam [cytosol]. 7-Aminoclonazepam transport, reversible, hypothetical reaction, no gene assigned.
- 7-Amino Nitrozepam [extracellular space] <=> 7-Amino Nitrozepam [cytosol]. 7-Amino Nitrozepam transport, reversible, hypothetical reaction, no gene assigned.
- Chloramphenicol [extracellular space] <=> Chloramphenicol [cytosol]. Chloramphenicol transport, reversible, hypothetical reaction, no gene assigned.
- Clonazepam [extracellular space] <=> Clonazepam [cytosol]. Clonazepam transport, reversible, hypothetical reaction, no gene assigned.
- 1,4-Dihydroxy-2-naphthoate [extracellular space] <=> 1,4-Dihydroxy-2-naphthoate [cytosol]. Transport of 1,4-Dihydroxy-2-naphthoate, hypothetical reaction, no gene assigned.
- Nitrosochloramphenicol [extracellular space] <=> Nitrosochloramphenicol [cytosol]. Nitrosochloramphenicol transport, reversible, hypothetical reaction, no gene assigned.
- Nitrazepam, Benzalin, Neozepam [extracellular space] <=> Nitrazepam, Benzalin, Neozepam [cytosol]. Nitrazepam transport, reversible, hypothetical reaction, no gene assigned.
- ATP [cytosol] + Cu2+ [extracellular space] + Water [cytosol] => ADP [cytosol] + Cu2+ [cytosol] + proton [cytosol] + hydrogenphosphate [cytosol]. Copper transport via ABC system (EC 3.6.3.4), encoded by OKC_RS10105 or OKC_RS11530 or OKC_RS14415 or OKC_RS07790 or OKC_RS07785 or OKC_RS07760.
- ATP [cytosol] + Cu2+ [cytosol] + Water [cytosol] => ADP [cytosol] + Cu2+ [extracellular space] + proton [cytosol] + hydrogenphosphate [cytosol]. Copper export via ATPase (EC 3.6.3, 3.6.3.4), encoded by OKC_RS07790 or OKC_RS14415 or OKC_RS07785 or OKC_RS07760 or OKC_RS10105 or OKC_RS11530.
- ATP [cytosol] + Folate [cytosol] + Water [cytosol] => ADP [cytosol] + Folate [extracellular space] + proton [cytosol] + hydrogenphosphate [cytosol]. Folate Transport by ABCa11, encoded by 1138918.3.1027_25.peg or 1138918.3.1555_27.peg or 1138918.3.1556_27.peg or 1138918.3.1557_26.peg or 1138918.3.2233_25.peg.
- Folate [extracellular space] + proton [extracellular space] <=> Folate [cytosol] + proton [cytosol]. Folate Transport via Proton Symport, no gene assigned.
- ATP [cytosol] + Water [cytosol] + magnesium [extracellular space] => ADP [cytosol] + proton [cytosol] + magnesium [cytosol] + hydrogenphosphate [cytosol]. magnesium transport via ABC system (EC 3.6.3.2), no gene assigned.
- magnesium [cytosol] <=> magnesium [extracellular space]. magnesium transport in/out via permease (no H+), encoded by OKC_RS09495.
- ATP [cytosol] + Water [cytosol] + D-ribose [cytosol] => ADP [cytosol] + proton [cytosol] + hydrogenphosphate [cytosol] + D-ribose [extracellular space]. D-ribose transport out via ABC system, encoded by OKC_RS15060 and unknown genes.
- ATP [cytosol] + Water [cytosol] + D-ribose [extracellular space] => ADP [cytosol] + proton [cytosol] + hydrogenphosphate [cytosol] + D-ribose [cytosol]. D-ribose transport via ABC system (EC 3.6.3.17), encoded by unknown gene and OKC_RS15060 and unknown genes.